Pathway: Metabolic pathways - Candidatus Nitrosotenuis sp. DW1 (part 3 of 4)
KEGG pathway niu01100
Organism: Candidatus Nitrosotenuis sp. DW1 (Prokaryotes > Archaea > Nitrososphaerota > Nitrosotenuis)
Derived from the reference map by orthology, which does not show that the pathway is active here.

Propanoyl-CoA metabolism, propanoyl-CoA => succinyl-CoA (module M00741, partly present)
1) Propanoyl-CoA <=> (S)-Methylmalonyl-CoA. ATP + Propanoyl-CoA + HCO3- <=> ADP + Orthophosphate + (S)-Methylmalonyl-CoA (R01859, EC 6.4.1.3). Catalysed by acetyl-CoA/propionyl-CoA carboxylase: DSQ19_08785; acetyl-CoA/propionyl-CoA carboxylase: DSQ19_08790; biotin carboxyl carrier protein: DSQ19_08780.
2) (S)-Methylmalonyl-CoA <=> (R)-Methylmalonyl-CoA. (R)-Methylmalonyl-CoA <=> (S)-Methylmalonyl-CoA (R02765, EC 5.1.99.1). Catalysed by methylmalonyl-CoA/ethylmalonyl-CoA epimerase: mce (DSQ19_05715).
3) (R)-Methylmalonyl-CoA <=> Succinyl-CoA (R00833, EC 5.4.99.2). Catalysed by methylmalonyl-CoA mutase, N-terminal domain: DSQ19_05720; methylmalonyl-CoA mutase, C-terminal domain: DSQ19_05745.

Leucine biosynthesis, 2-oxoisovalerate => 2-oxoisocaproate (module M00432, partly present)
1) 3-Methyl-2-oxobutanoic acid + Acetyl-CoA <=> alpha-Isopropylmalate. alpha-Isopropylmalate + CoA <=> Acetyl-CoA + 3-Methyl-2-oxobutanoic acid + H2O (R01213, EC 2.3.3.13). Catalysed by 2-isopropylmalate synthase: DSQ19_06230.
2) alpha-Isopropylmalate => (2R,3S)-3-Isopropylmalate. alpha-Isopropylmalate <=> 2-Isopropylmaleate + H2O (R03968, EC 4.2.1.33). Catalysed by 3-isopropylmalate/(R)-2-methylmalate dehydratase large subunit: DSQ19_02195, leuC (DSQ19_02205); 3-isopropylmalate/(R)-2-methylmalate dehydratase small subunit: leuD (DSQ19_02200), leuD (DSQ19_02210). Then: (2R,3S)-3-Isopropylmalate <=> 2-Isopropylmaleate + H2O (R04001, EC 4.2.1.33). Catalysed by 3-isopropylmalate/(R)-2-methylmalate dehydratase large subunit: DSQ19_02195, leuC; 3-isopropylmalate/(R)-2-methylmalate dehydratase small subunit: leuD.
3) (2R,3S)-3-Isopropylmalate <=> 4-Methyl-2-oxopentanoate. Reaction R04426 then R01652. No gene is listed for this step.

Menaquinone biosynthesis, modified futalosine pathway (module M00931, partly present)
1) Chorismate <=> 3-[(1-Carboxyvinyl)oxy]benzoate. Reaction R10666. No gene is listed for this step.
2) 3-[(1-Carboxyvinyl)oxy]benzoate <=> 6-Amino-6-deoxyfutalosine. S-Adenosyl-L-methionine + 3-[(1-Carboxyvinyl)oxy]benzoate + H2O <=> 6-Amino-6-deoxyfutalosine + L-Methionine + HCO3- (R10667, EC 2.5.1.120). Catalysed by aminodeoxyfutalosine synthase: DSQ19_04290.
3) 6-Amino-6-deoxyfutalosine <=> Dehypoxanthine futalosine. Reaction R10668. No gene is listed for this step.
4) Dehypoxanthine futalosine <=> Cyclic dehypoxanthine futalosine. Dehypoxanthine futalosine + S-Adenosyl-L-methionine <=> Cyclic dehypoxanthine futalosine + 5'-Deoxyadenosine + L-Methionine (R08588, EC 1.21.98.1). Catalysed by cyclic dehypoxanthinyl futalosine synthase: mqnC (DSQ19_02835).
5) Cyclic dehypoxanthine futalosine <=> 1,4-Dihydroxy-6-naphthoate. Cyclic dehypoxanthine futalosine <=> 1,4-Dihydroxy-6-naphthoate + Glycerone (R08589, EC 4.1.99.29). Catalysed by 5,8-dihydroxy-2-naphthoate synthase: DSQ19_04305.

Thiamine salvage pathway, HMP/HET => TMP (module M00899, partly present)
1) 5-(2-Hydroxyethyl)-4-methylthiazole <=> 4-Methyl-5-(2-phosphooxyethyl)thiazole. Reaction R04448. No gene is listed for this step.
2) New starting compound: 4-Amino-5-hydroxymethyl-2-methylpyrimidine <=> 4-Amino-2-methyl-5-(phosphooxymethyl)pyrimidine. ATP + 4-Amino-5-hydroxymethyl-2-methylpyrimidine <=> ADP + 4-Amino-2-methyl-5-(phosphooxymethyl)pyrimidine (R03471, EC 2.7.1.49). Catalysed by hydroxymethylpyrimidine kinase / phosphomethylpyrimidine kinase / thiamine-phosphate diphosphorylase: thiD.
3) 4-Amino-2-methyl-5-(phosphooxymethyl)pyrimidine <=> 4-Amino-5-hydroxymethyl-2-methylpyrimidine diphosphate. Reaction R04509 (thiD), as in step 4 of module M00896.
4) 4-Amino-5-hydroxymethyl-2-methylpyrimidine diphosphate + 4-Methyl-5-(2-phosphooxyethyl)thiazole <=> Thiamin monophosphate. 4-Amino-5-hydroxymethyl-2-methylpyrimidine diphosphate + 4-Methyl-5-(2-phosphooxyethyl)thiazole <=> Diphosphate + Thiamin monophosphate (R03223, EC 2.5.1.3). Catalysed by hydroxymethylpyrimidine kinase / phosphomethylpyrimidine kinase / thiamine-phosphate diphosphorylase: thiD.

Serine biosynthesis, glycerate-3P => serine (module M00020, partly present)
1) 3-Phospho-D-glycerate <=> 3-Phosphonooxypyruvate. 3-Phospho-D-glycerate + NAD+ <=> 3-Phosphonooxypyruvate + NADH + H+ (R01513, EC 1.1.1.95). Catalysed by D-3-phosphoglycerate dehydrogenase / 2-oxoglutarate reductase: DSQ19_07145.
2) 3-Phosphonooxypyruvate <=> O-Phospho-L-serine. Reaction R04173. No gene is listed for this step.
3) O-Phospho-L-serine <=> L-Serine. O-Phospho-L-serine + H2O <=> L-Serine + Orthophosphate (R00582, EC 3.1.3.3). Catalysed by phosphoserine phosphatase: serB (DSQ19_03750).

Methionine degradation (module M00035, partly present)
1) L-Methionine <=> S-Adenosyl-L-methionine. Orthophosphate + Diphosphate + S-Adenosyl-L-methionine <=> ATP + L-Methionine + H2O (R00177, EC 2.5.1.6). Catalysed by S-adenosylmethionine synthetase: DSQ19_01100, DSQ19_10010.
2) S-Adenosyl-L-methionine <=> S-Adenosyl-L-homocysteine. Reaction R04858. No gene is listed for this step.
3) S-Adenosyl-L-homocysteine <=> L-Homocysteine. S-Adenosyl-L-homocysteine + H2O <=> Adenosine + L-Homocysteine (R00192, EC 3.13.2.1). Catalysed by adenosylhomocysteinase: DSQ19_05810, DSQ19_09070.
4) L-Serine + L-Homocysteine <=> L-Cystathionine. Reaction R01290. No gene is listed for this step.

UDP-Glc biosynthesis, Glc => UDP-Glc (module M00549, partly present)
1) alpha-D-Glucose <=> alpha-D-Glucose 6-phosphate. Reaction R01786 or R02189. No gene is listed for this step.
2) alpha-D-Glucose 6-phosphate <=> D-Glucose 1-phosphate. D-Glucose 1-phosphate <=> alpha-D-Glucose 6-phosphate (R00959, EC 5.4.2.2). Catalysed by phosphomannomutase / phosphoglucomutase: glmM.
3) D-Glucose 1-phosphate <=> UDP-glucose. UTP + D-Glucose 1-phosphate <=> Diphosphate + UDP-glucose (R00289, EC 2.7.7.9). Catalysed by UTP--glucose-1-phosphate uridylyltransferase: DSQ19_09805.

Galactose degradation, Leloir pathway, galactose => alpha-D-glucose-1P (module M00632, partly present)
1) D-Galactose <=> alpha-D-Galactose. Reaction R10619. No gene is listed for this step.
2) alpha-D-Galactose <=> alpha-D-Galactose 1-phosphate. Reaction R01092. No gene is listed for this step.
3) alpha-D-Galactose 1-phosphate + UDP-glucose <=> UDP-alpha-D-galactose + D-Glucose 1-phosphate. UDP-glucose + alpha-D-Galactose 1-phosphate <=> D-Glucose 1-phosphate + UDP-alpha-D-galactose (R00955, EC 2.7.7.12). Catalysed by UDPglucose--hexose-1-phosphate uridylyltransferase: DSQ19_02755.
4) UDP-alpha-D-galactose <=> UDP-glucose. UDP-glucose <=> UDP-alpha-D-galactose (R00291, EC 5.1.3.2). Catalysed by UDP-glucose 4-epimerase: DSQ19_09735.

UDP-GlcNAc biosynthesis, eukaryotes, Fru-6P => UDP-GlcNAc (module M00892, partly present)
1) D-Fructose 6-phosphate <=> D-Glucosamine 6-phosphate. L-Glutamine + D-Fructose 6-phosphate <=> L-Glutamate + D-Glucosamine 6-phosphate (R00768, EC 2.6.1.16). Catalysed by glutamine---fructose-6-phosphate transaminase (isomerizing): glmS (DSQ19_01780).
2) D-Glucosamine 6-phosphate <=> N-Acetyl-D-glucosamine 6-phosphate. Acetyl-CoA + D-Glucosamine 6-phosphate <=> CoA + N-Acetyl-D-glucosamine 6-phosphate (R02058, EC 2.3.1.4). Catalysed by glucosamine-phosphate N-acetyltransferase: DSQ19_02765.
3) N-Acetyl-D-glucosamine 6-phosphate <=> N-Acetyl-alpha-D-glucosamine 1-phosphate. Reaction R08193. No gene is listed for this step.
4) N-Acetyl-alpha-D-glucosamine 1-phosphate <=> UDP-N-acetyl-alpha-D-glucosamine. Reaction R00416. No gene is listed for this step.

dTDP-6-deoxy-L-Tal biosynthesis, Glc-1P => dTDP-6-deoxy-L-Tal (module M01022, partly present)
1) D-Glucose 1-phosphate <=> dTDP-glucose. dTTP + D-Glucose 1-phosphate <=> Diphosphate + dTDP-glucose (R02328, EC 2.7.7.24). Catalysed by glucose-1-phosphate thymidylyltransferase: DSQ19_09695.
2) dTDP-glucose <=> dTDP-4-oxo-6-deoxy-D-glucose. Reaction R06513. No gene is listed for this step.
3) dTDP-4-oxo-6-deoxy-D-glucose <=> dTDP-4-dehydro-beta-L-rhamnose (R06514, EC 5.1.3.13). Catalysed by dTDP-4-dehydrorhamnose 3,5-epimerase: DSQ19_09685.
4) dTDP-4-dehydro-beta-L-rhamnose <=> dTDP-6-deoxy-beta-L-talose. Reaction R10190 or R02776. No gene is listed for this step.

Further reactions
* Acetoacetyl-[acp] <=> (3R)-3-Hydroxybutanoyl-[acyl-carrier protein]. (3R)-3-Hydroxybutanoyl-[acyl-carrier protein] + NADP+ <=> Acetoacetyl-[acp] + NADPH + H+ (R04533, EC 1.1.1.100). Catalysed by 3-oxoacyl-[acyl-carrier protein] reductase: DSQ19_09620, DSQ19_10365.
* 3-Oxohexanoyl-[acp] <=> (3R)-3-Hydroxyhexanoyl-[acyl-carrier protein]. (3R)-3-Hydroxyhexanoyl-[acyl-carrier protein] + NADP+ <=> 3-Oxohexanoyl-[acp] + NADPH + H+ (R04953, EC 1.1.1.100). Catalysed by 3-oxoacyl-[acyl-carrier protein] reductase: DSQ19_09620, DSQ19_10365.
* 3-Oxooctanoyl-[acp] <=> (3R)-3-Hydroxyoctanoyl-[acyl-carrier protein]. (3R)-3-Hydroxyoctanoyl-[acyl-carrier protein] + NADP+ <=> 3-Oxooctanoyl-[acp] + NADPH + H+ (R04536, EC 1.1.1.100). Catalysed by 3-oxoacyl-[acyl-carrier protein] reductase: DSQ19_09620, DSQ19_10365.
* 3-Oxodecanoyl-[acp] <=> (3R)-3-Hydroxydecanoyl-[acyl-carrier protein]. (3R)-3-Hydroxydecanoyl-[acyl-carrier protein] + NADP+ <=> 3-Oxodecanoyl-[acp] + NADPH (R04534, EC 1.1.1.100). Catalysed by 3-oxoacyl-[acyl-carrier protein] reductase: DSQ19_09620, DSQ19_10365.
* 3-Oxododecanoyl-[acp] <=> (3R)-3-Hydroxydodecanoyl-[acyl-carrier protein]. (3R)-3-Hydroxydodecanoyl-[acyl-carrier protein] + NADP+ <=> 3-Oxododecanoyl-[acp] + NADPH + H+ (R04964, EC 1.1.1.100). Catalysed by 3-oxoacyl-[acyl-carrier protein] reductase: DSQ19_09620, DSQ19_10365.
* 3-Oxotetradecanoyl-[acp] <=> (3R)-3-Hydroxytetradecanoyl-[acyl-carrier protein]. (3R)-3-Hydroxytetradecanoyl-[acyl-carrier protein] + NADP+ <=> 3-Oxotetradecanoyl-[acp] + NADPH + H+ (R04566, EC 1.1.1.100). Catalysed by 3-oxoacyl-[acyl-carrier protein] reductase: DSQ19_09620, DSQ19_10365.
* 3-Oxohexadecanoyl-[acp] <=> (3R)-3-Hydroxypalmitoyl-[acyl-carrier protein]. (3R)-3-Hydroxypalmitoyl-[acyl-carrier protein] + NADP+ <=> 3-Oxohexadecanoyl-[acp] + NADPH + H+ (R04543, EC 1.1.1.100). Catalysed by 3-oxoacyl-[acyl-carrier protein] reductase: DSQ19_09620, DSQ19_10365.
* 3-Oxohexanoyl-CoA <=> Butanoyl-CoA + Acetyl-CoA. Acetyl-CoA + Butanoyl-CoA <=> CoA + 3-Oxohexanoyl-CoA (R01177, EC 2.3.1.9). Catalysed by acetyl-CoA C-acetyltransferase: DSQ19_00805.
* Crotonoyl-CoA <=> (S)-3-Hydroxybutanoyl-CoA. (S)-3-Hydroxybutanoyl-CoA <=> Crotonoyl-CoA + H2O (R03026, EC 4.2.1.17). Catalysed by enoyl-CoA hydratase / 3-hydroxyacyl-CoA dehydrogenase: DSQ19_06010.
* (S)-3-Hydroxybutanoyl-CoA <=> Acetoacetyl-CoA. (S)-3-Hydroxybutanoyl-CoA + NAD+ <=> Acetoacetyl-CoA + NADH + H+ (R01975, EC 1.1.1.35). Catalysed by enoyl-CoA hydratase / 3-hydroxyacyl-CoA dehydrogenase: DSQ19_06010.
* Acetyl-CoA <=> Malonyl-CoA. ATP + Acetyl-CoA + HCO3- <=> ADP + Orthophosphate + Malonyl-CoA (R00742, EC 6.4.1.2). Catalysed by acetyl-CoA/propionyl-CoA carboxylase: DSQ19_08785; acetyl-CoA/propionyl-CoA carboxylase: DSQ19_08790; biotin carboxyl carrier protein: DSQ19_08780.
* 3-Oxopropanoate <=> 3-Hydroxypropanoate. 3-Hydroxypropanoate + NADP+ <=> 3-Oxopropanoate + NADPH + H+ (R09289, EC 1.1.1.-). Catalysed by malonic semialdehyde reductase: DSQ19_06370, DSQ19_09545.
* 3-Hydroxypropionyl-CoA <=> Propenoyl-CoA. 3-Hydroxypropionyl-CoA <=> Propenoyl-CoA + H2O (R03045, EC 4.2.1.116). Catalysed by 3-hydroxypropionyl-coenzyme A dehydratase: DSQ19_03120.
* 4-Hydroxybutyryl-CoA <=> Crotonoyl-CoA. 4-Hydroxybutyryl-CoA <=> Crotonoyl-CoA + H2O (R10782, EC 4.2.1.120). Catalysed by 4-hydroxybutyryl-CoA dehydratase / vinylacetyl-CoA-Delta-isomerase: DSQ19_09180.
* Catechol <=> 2-Hydroxymuconate semialdehyde. Catechol + Oxygen <=> 2-Hydroxymuconate semialdehyde (R00816, EC 1.13.11.2). Catalysed by catechol 2,3-dioxygenase: DSQ19_02380.
* 2-Hydroxymuconate <=> gamma-Oxalocrotonate (R03966, EC 5.3.2.6). Catalysed by 4-oxalocrotonate tautomerase: DSQ19_00790.
* 4-Methylcatechol <=> 2-Hydroxy-5-methyl-cis,cis-muconic semialdehyde. 4-Methylcatechol + Oxygen <=> 2-Hydroxy-5-methyl-cis,cis-muconic semialdehyde (R05295, EC 1.13.11.2). Catalysed by catechol 2,3-dioxygenase: DSQ19_02380.
* 2-Hydroxy-5-methyl-cis,cis-muconate <=> 2-Oxo-5-methyl-cis-muconate (R05389, EC 5.3.2.6). Catalysed by 4-oxalocrotonate tautomerase: DSQ19_00790.
* Acetyl-CoA <=> Pyruvate. 2 Reduced ferredoxin + Acetyl-CoA + CO2 + 2 H+ <=> 2 Oxidized ferredoxin + Pyruvate + CoA (R01196, EC 1.2.7.11). Catalysed by 2-oxoglutarate/2-oxoacid ferredoxin oxidoreductase subunit alpha: DSQ19_02165; 2-oxoglutarate/2-oxoacid ferredoxin oxidoreductase subunit beta: DSQ19_02170.
* (2S)-Ethylmalonyl-CoA <=> (2R)-Ethylmalonyl-CoA (R09979, EC 5.1.99.1). Catalysed by methylmalonyl-CoA/ethylmalonyl-CoA epimerase: mce.
* 6-(Hydroxymethyl)-7,8-dihydropterin <=> 6-Hydroxymethyl-7,8-dihydropterin diphosphate. ATP + 6-(Hydroxymethyl)-7,8-dihydropterin <=> AMP + 6-Hydroxymethyl-7,8-dihydropterin diphosphate (R03503, EC 2.7.6.3). Catalysed by 2-amino-4-hydroxy-6-hydroxymethyldihydropteridine diphosphokinase: DSQ19_01355.
* 6-(Hydroxymethyl)-7,8-dihydropterin <=> Dihydropteroate. 6-(Hydroxymethyl)-7,8-dihydropterin + 4-Aminobenzoate <=> Dihydropteroate + H2O (R03066, EC 2.5.1.15). Catalysed by dihydropteroate synthase: folP (DSQ19_01360).
* 6-Hydroxymethyl-7,8-dihydropterin diphosphate <=> Dihydropteroate. 6-Hydroxymethyl-7,8-dihydropterin diphosphate + 4-Aminobenzoate <=> Diphosphate + Dihydropteroate (R03067, EC 2.5.1.15). Catalysed by dihydropteroate synthase: folP.
* 5'-Methylthioadenosine <=> S-Methyl-5-thio-D-ribose 1-phosphate. 5'-Methylthioadenosine + Orthophosphate <=> Adenine + S-Methyl-5-thio-D-ribose 1-phosphate (R01402, EC 2.4.2.28). Catalysed by 5'-methylthioadenosine phosphorylase: DSQ19_07905.
* S-Methyl-5-thio-D-ribose 1-phosphate <=> S-Methyl-5-thio-D-ribulose 1-phosphate (R04420, EC 5.3.1.23). Catalysed by methylthioribose-1-phosphate isomerase: mtnA (DSQ19_09540).
* 5-Oxopentanoate <=> Glutarate. 5-Oxopentanoate + NAD+ + H2O <=> Glutarate + NADH + H+ (R02401, EC 1.2.1.20). Catalysed by succinate-semialdehyde dehydrogenase / glutarate-semialdehyde dehydrogenase: DSQ19_04060.
* (S)-2-Hydroxyglutarate <=> 2-Oxoglutarate. (S)-2-Hydroxyglutarate + Quinone <=> 2-Oxoglutarate + Hydroquinone (R12217, EC 1.1.5.13). Catalysed by (S)-2-hydroxyglutarate dehydrogenase: DSQ19_02145.
* Hydroxypyruvate <=> D-Glycerate. D-Glycerate + NAD+ <=> Hydroxypyruvate + NADH + H+ (R01388, EC 1.1.1.26). Catalysed by glyoxylate reductase: DSQ19_02155.
* D-Glycerate <=> 2-Phospho-D-glycerate. D-Glycerate + ATP <=> 2-Phospho-D-glycerate + ADP (R08572, EC 2.7.1.165). Catalysed by glycerate 2-kinase: DSQ19_06360.
* L-Glutamate <=> L-Glutamyl-tRNA(Glu). tRNA(Glu) + L-Glutamate + ATP <=> L-Glutamyl-tRNA(Glu) + Diphosphate + AMP (R05578, EC 6.1.1.17). Catalysed by glutamyl-tRNA synthetase: DSQ19_01705.
* 2-Phosphoglycolate <=> Glycolate. 2-Phosphoglycolate + H2O <=> Glycolate + Orthophosphate (R01334, EC 3.1.3.18). Catalysed by phosphoglycolate phosphatase: DSQ19_03830.
* Glyoxylate + L-Glutamate <=> 2-Oxoglutarate + Glycine. Glycine + 2-Oxoglutarate <=> Glyoxylate + L-Glutamate (R00372, EC 2.6.1.-). Catalysed by glyoxylate aminotransferase: DSQ19_09510.
* Glyoxylate <=> Glycine. L-Alanine + Glyoxylate <=> Pyruvate + Glycine (R00369, EC 2.6.1.-). Catalysed by glyoxylate aminotransferase: DSQ19_09510.
* 3-Ketoglutaryl-[acp] methyl ester <=> 3-Hydroxyglutaryl-[acp] methyl ester. 3-Ketoglutaryl-[acp] methyl ester + NADPH + H+ <=> 3-Hydroxyglutaryl-[acp] methyl ester + NADP+ (R10116, EC 1.1.1.100). Catalysed by 3-oxoacyl-[acyl-carrier protein] reductase: DSQ19_09620, DSQ19_10365.
* 3-Ketopimeloyl-[acp] methyl ester <=> 3-Hydroxypimeloyl-[acp] methyl ester. 3-Ketopimeloyl-[acp] methyl ester + NADPH + H+ <=> 3-Hydroxypimeloyl-[acp] methyl ester + NADP+ (R10120, EC 1.1.1.100). Catalysed by 3-oxoacyl-[acyl-carrier protein] reductase: DSQ19_09620, DSQ19_10365.
* AMP <=> D-Ribose 1,5-bisphosphate. AMP + Orthophosphate <=> Adenine + D-Ribose 1,5-bisphosphate (R10836, EC 2.4.2.57). Catalysed by AMP phosphorylase: DSQ19_01120.
* CMP <=> D-Ribose 1,5-bisphosphate. CMP + Orthophosphate <=> Cytosine + D-Ribose 1,5-bisphosphate (R10837, EC 2.4.2.57). Catalysed by AMP phosphorylase: DSQ19_01120.
* UMP <=> D-Ribose 1,5-bisphosphate. UMP + Orthophosphate <=> Uracil + D-Ribose 1,5-bisphosphate (R10838, EC 2.4.2.57). Catalysed by AMP phosphorylase: DSQ19_01120.
* 1,4-Dihydroxy-2-naphthoate + all-trans-Polyprenyl diphosphate <=> Demethylmenaquinol. all-trans-Polyprenyl diphosphate + 1,4-Dihydroxy-2-naphthoate <=> Demethylmenaquinol + Diphosphate + CO2 (R10757, EC 2.5.1.74). Catalysed by 1,4-dihydroxy-2-naphthoate polyprenyltransferase: DSQ19_05535.
* Demethylmenaquinol <=> Menaquinol. Demethylmenaquinol + S-Adenosyl-L-methionine <=> Menaquinol + S-Adenosyl-L-homocysteine (R09736, EC 2.1.1.163). Catalysed by demethylmenaquinone methyltransferase / 2-methoxy-6-polyprenyl-1,4-benzoquinol methylase: DSQ19_05240, DSQ19_07420.
* 4-Hydroxy-3-polyprenylbenzoate <=> 2-Polyprenylphenol. 2-Polyprenylphenol + CO2 <=> 4-Hydroxy-3-polyprenylbenzoate (R04985, EC 4.1.1.98). Catalysed by 4-hydroxy-3-polyprenylbenzoate decarboxylase: DSQ19_02840; flavin prenyltransferase: DSQ19_04520.
* 2-Methoxy-6-all-trans-polyprenyl-1,4-benzoquinol <=> 5-Methoxy-2-methyl-3-(all-trans-polyprenyl)benzene-1,4-diol. S-Adenosyl-L-methionine + 2-Methoxy-6-all-trans-polyprenyl-1,4-benzoquinol <=> S-Adenosyl-L-homocysteine + 5-Methoxy-2-methyl-3-(all-trans-polyprenyl)benzene-1,4-diol (R09737, EC 2.1.1.201). Catalysed by demethylmenaquinone methyltransferase / 2-methoxy-6-polyprenyl-1,4-benzoquinol methylase: DSQ19_05240, DSQ19_07420.
* meso-2,6-Diaminoheptanedioate <=> L-Lysine. meso-2,6-Diaminoheptanedioate <=> L-Lysine + CO2 (R00451, EC 4.1.1.20). Catalysed by diaminopimelate decarboxylase: DSQ19_01240.
* UDP-glucose <=> UDP-glucuronate. UDP-glucose + H2O + 2 NAD+ <=> UDP-glucuronate + 2 NADH + 2 H+ (R00286, EC 1.1.1.22). Catalysed by UDPglucose 6-dehydrogenase: DSQ19_09810.
* Xylitol <=> D-Xylulose. Xylitol + NAD+ <=> D-Xylulose + NADH + H+ (R01896, EC 1.1.1.14). Catalysed by L-iditol 2-dehydrogenase: DSQ19_06255.
* L-Homocysteine <=> L-Methionine. 5-Methyltetrahydrofolate + L-Homocysteine <=> Tetrahydrofolate + L-Methionine (R00946, EC 2.1.1.13). Catalysed by 5-methyltetrahydrofolate--homocysteine methyltransferase: DSQ19_07190, DSQ19_07245.
* trans-Cinnamate <=> cis-3-(3-Carboxyethenyl)-3,5-cyclohexadiene-1,2-diol. trans-Cinnamate + Oxygen + NADH + H+ <=> cis-3-(3-Carboxyethenyl)-3,5-cyclohexadiene-1,2-diol + NAD+ (R06783, EC 1.14.12.19). Catalysed by 3-phenylpropionate/trans-cinnamate dioxygenase ferredoxin component: DSQ19_01695, DSQ19_02490.
* Oxaloacetate + Propanoyl-CoA <=> 2-Methylcitrate. 2-Methylcitrate + CoA <=> Propanoyl-CoA + Oxaloacetate + H2O (R00931, EC 2.3.3.5). Catalysed by 2-methylcitrate synthase: DSQ19_06340.
* (Z)-But-2-ene-1,2,3-tricarboxylate <=> (2S,3R)-3-Hydroxybutane-1,2,3-tricarboxylate. (2S,3R)-3-Hydroxybutane-1,2,3-tricarboxylate <=> (Z)-But-2-ene-1,2,3-tricarboxylate + H2O (R04425, EC 4.2.1.99). Catalysed by aconitate hydratase A / 2-methylisocitrate dehydratase: DSQ19_08330.
* L-Leucine <=> 4-Methyl-2-oxopentanoate. L-Leucine + 2-Oxoglutarate <=> 4-Methyl-2-oxopentanoate + L-Glutamate (R01090, EC 2.6.1.42). Catalysed by branched-chain amino acid aminotransferase: DSQ19_08915, DSQ19_09390.
* Oxaloacetate <=> L-Aspartate. L-Aspartate + 2-Oxoglutarate <=> Oxaloacetate + L-Glutamate (R00355, EC 2.6.1.1). Catalysed by aspartate aminotransferase: DSQ19_02795.
* 5-Methyl-5,6,7,8-tetrahydromethanopterin + Coenzyme M => 2-(Methylthio)ethanesulfonate. 5-Methyl-5,6,7,8-tetrahydromethanopterin + Coenzyme M + 2 Sodium cation(side 1) <=> 5,6,7,8-Tetrahydromethanopterin + 2-(Methylthio)ethanesulfonate + 2 Sodium cation(side 2) (R04347, EC 7.2.1.4). Catalysed by tetrahydromethanopterin S-methyltransferase subunit A: DSQ19_00180.
* Indoleglycerol phosphate <=> Indole. Indoleglycerol phosphate <=> Indole + D-Glyceraldehyde 3-phosphate (R02340, EC 4.2.1.20). Catalysed by tryptophan synthase beta chain: trpB (DSQ19_05385).
* Ammonia <=> Hydroxylamine. Ammonia + Oxygen + Ubiquinol <=> Hydroxylamine + H2O + Ubiquinone (R00148, EC 1.14.99.39). Catalysed by methane/ammonia monooxygenase subunit B: DSQ19_08475; methane/ammonia monooxygenase subunit C: DSQ19_08470; ammonia monooxygenase subunit A: DSQ19_08460.
* Nitrite <=> Nitric oxide. Nitric oxide + H2O + Ferricytochrome c <=> Nitrite + Ferrocytochrome c + H+ (R00783, EC 1.7.2.1). Catalysed by nitrite reductase (NO-forming): DSQ19_07150.
* Nitrite <=> Nitric oxide. Nitric oxide + H2O + Oxidized azurin <=> Nitrite + Reduced azurin + H+ (R00785, EC 1.7.2.1). Catalysed by nitrite reductase (NO-forming): DSQ19_07150.
* Acetate <=> Acetyl-CoA. ATP + Acetate + CoA <=> AMP + Diphosphate + Acetyl-CoA (R00235, EC 6.2.1.1). Catalysed by acetyl-CoA synthetase: DSQ19_05175.
* Phosphoenolpyruvate <=> 3-Phosphonopyruvate (R00661, EC 5.4.2.9). Catalysed by phosphoenolpyruvate phosphomutase: DSQ19_09555.
* UDP-N-acetyl-alpha-D-glucosamine <=> UDP-2-acetamido-2,6-dideoxy-beta-L-arabino-hexos-4-ulose. UDP-N-acetyl-alpha-D-glucosamine <=> UDP-2-acetamido-2,6-dideoxy-beta-L-arabino-hexos-4-ulose + H2O (R09697, EC 4.2.1.115). Catalysed by UDP-N-acetylglucosamine 4,6-dehydratase: DSQ19_09640.
* 5,6-Dihydrouracil <=> 3-Ureidopropionate. 5,6-Dihydrouracil + H2O <=> 3-Ureidopropionate (R02269, EC 3.5.2.2). Catalysed by dihydropyrimidinase: DSQ19_09065.
* (R)-5,6-Dihydrothymine <=> (R)-3-Ureidoisobutyrate. (R)-5,6-Dihydrothymine + H2O <=> (R)-3-Ureidoisobutyrate (R03055, EC 3.5.2.2). Catalysed by dihydropyrimidinase: DSQ19_09065.
* L-Threonine <=> 2-Oxobutanoate. L-Threonine <=> 2-Oxobutanoate + Ammonia (R00996, EC 4.3.1.19). Catalysed by threonine dehydratase: DSQ19_05060.
* 7,8-Dihydroneopterin 3'-triphosphate <=> 6-Pyruvoyltetrahydropterin. 7,8-Dihydroneopterin 3'-triphosphate <=> 6-Pyruvoyltetrahydropterin + Triphosphate (R04286, EC 4.2.3.12). Catalysed by 6-pyruvoyltetrahydropterin/6-carboxytetrahydropterin synthase: DSQ19_08220.
* dTMP <=> dTDP. ATP + dTMP <=> ADP + dTDP (R02094, EC 2.7.4.9). Catalysed by dTMP kinase: tmk (DSQ19_00460).
* dTDP <=> dTTP. ATP + dTDP <=> ADP + dTTP (R02093, EC 2.7.4.6). Catalysed by nucleoside-diphosphate kinase: DSQ19_09000.
* N-Acetyl-D-mannosamine 6-phosphate <=> N-Acetylneuraminate 9-phosphate. N-Acetylneuraminate 9-phosphate + Orthophosphate <=> N-Acetyl-D-mannosamine 6-phosphate + Phosphoenolpyruvate + H2O (R04435, EC 2.5.1.56). Catalysed by N-acetylneuraminate synthase: DSQ19_09615.
* Ammonia <=> L-Glutamine. ATP + L-Glutamate + Ammonia <=> ADP + Orthophosphate + L-Glutamine (R00253, EC 6.3.1.2). Catalysed by glutamine synthetase: glnA (DSQ19_10480).
* Chorismate <=> Anthranilate. Chorismate + Ammonia <=> Anthranilate + Pyruvate + H2O (R00985, EC 4.1.3.27). Catalysed by anthranilate synthase component I: DSQ19_05365; anthranilate synthase component II: DSQ19_05370.
* Chorismate <=> Anthranilate. Chorismate + L-Glutamine <=> Anthranilate + Pyruvate + L-Glutamate (R00986, EC 4.1.3.27). Catalysed by anthranilate synthase component I: DSQ19_05365; anthranilate synthase component II: DSQ19_05370.
* Anthranilate <=> N-(5-Phospho-D-ribosyl)anthranilate. N-(5-Phospho-D-ribosyl)anthranilate + Diphosphate <=> Anthranilate + 5-Phospho-alpha-D-ribose 1-diphosphate (R01073, EC 2.4.2.18). Catalysed by anthranilate phosphoribosyltransferase: trpD (DSQ19_05375).
* 1-(2-Carboxyphenylamino)-1-deoxy-D-ribulose 5-phosphate <=> Indoleglycerol phosphate. 1-(2-Carboxyphenylamino)-1-deoxy-D-ribulose 5-phosphate <=> Indoleglycerol phosphate + CO2 + H2O (R03508, EC 4.1.1.48). Catalysed by indole-3-glycerol phosphate synthase: DSQ19_05380.
* Indoleglycerol phosphate <=> L-Tryptophan. L-Serine + Indoleglycerol phosphate <=> L-Tryptophan + D-Glyceraldehyde 3-phosphate + H2O (R02722, EC 4.2.1.20). Catalysed by tryptophan synthase beta chain: trpB.
* (2R)-3-Sulfolactate <=> 3-Sulfopyruvate. (2R)-3-Sulfolactate + NAD+ <=> 3-Sulfopyruvate + NADH + H+ (R07136, EC 1.1.1.37). Catalysed by malate dehydrogenase: DSQ19_01005, DSQ19_01860.
* 3-Sulfopyruvate <=> Sulfoacetaldehyde. 3-Sulfopyruvate <=> Sulfoacetaldehyde + CO2 (R05774, EC 4.1.1.79). Catalysed by sulfopyruvate decarboxylase subunit beta: DSQ19_09565.
* Sedoheptulose 7-phosphate <=> D-glycero-beta-D-manno-Heptose 7-phosphate (R05645, EC 5.3.1.28). Catalysed by D-sedoheptulose 7-phosphate isomerase: DSQ19_09625.
* L-Tyrosine <=> 3-(4-Hydroxyphenyl)pyruvate. L-Tyrosine + 2-Oxoglutarate <=> 3-(4-Hydroxyphenyl)pyruvate + L-Glutamate (R00734, EC 2.6.1.1, 2.6.1.9). Catalysed by aspartate aminotransferase: DSQ19_02795; histidinol-phosphate aminotransferase: hisC.
* dTDP-3,4-dioxo-2,6-dideoxy-D-glucose <=> dTDP-4-oxo-2,6-dideoxy-D-glucose. dTDP-3,4-dioxo-2,6-dideoxy-D-glucose + NADPH + H+ <=> dTDP-4-oxo-2,6-dideoxy-D-glucose + NADP+ (R05526, EC 1.1.1.384). Catalysed by dTDP-3,4-didehydro-2,6-dideoxy-alpha-D-glucose 3-reductase: DSQ19_09595.
* L-Serine <=> Pyruvate. L-Serine <=> Pyruvate + Ammonia (R00220, EC 4.3.1.19). Catalysed by threonine dehydratase: DSQ19_05060.
* 8-Amino-7-(carboxyamino)nonanoate <=> Dethiobiotin. 8-Amino-7-(carboxyamino)nonanoate + ATP <=> Dethiobiotin + ADP + Orthophosphate (R12934, EC 6.3.3.3). Catalysed by dethiobiotin synthetase: bioD.
* L-Histidine <=> Hercynine. L-Histidine + 3 S-Adenosyl-L-methionine + H+ <=> Hercynine + 3 S-Adenosyl-L-homocysteine (R01169, EC 2.1.1.44). Catalysed by L-histidine Nalpha-methyltransferase: egtD (DSQ19_05655).
* 3-Deoxy-D-manno-octulosonate 8-phosphate <=> 3-Deoxy-D-manno-octulosonate. 3-Deoxy-D-manno-octulosonate 8-phosphate + H2O <=> 3-Deoxy-D-manno-octulosonate + Orthophosphate (R03350, EC 3.1.3.45). Catalysed by 3-deoxy-D-manno-octulosonate 8-phosphate phosphatase (KDO 8-P phosphatase): DSQ19_09610.
* (R)-2-Methylmalate <=> 2-Methylmaleate. (R)-2-Methylmalate <=> 2-Methylmaleate + H2O (R03896, EC 4.2.1.35). Catalysed by 3-isopropylmalate/(R)-2-methylmalate dehydratase large subunit: DSQ19_02195, leuC; 3-isopropylmalate/(R)-2-methylmalate dehydratase small subunit: leuD.
* 2-Methylmaleate <=> D-erythro-3-Methylmalate. 2-Methylmaleate + H2O <=> D-erythro-3-Methylmalate (R03898, EC 4.2.1.35). Catalysed by 3-isopropylmalate/(R)-2-methylmalate dehydratase large subunit: DSQ19_02195, leuC; 3-isopropylmalate/(R)-2-methylmalate dehydratase small subunit: leuD.
* Sedoheptulose 7-phosphate <=> D-glycero-alpha-D-manno-Heptose 7-phosphate (R09769, EC 5.3.1.28). Catalysed by D-sedoheptulose 7-phosphate isomerase: DSQ19_09625.
* Prephenate <=> Phenylpyruvate. Prephenate <=> Phenylpyruvate + H2O + CO2 (R01373, EC 4.2.1.51). Catalysed by prephenate dehydratase: DSQ19_01375.
* Phenylpyruvate <=> L-Phenylalanine. L-Phenylalanine + 2-Oxoglutarate <=> Phenylpyruvate + L-Glutamate (R00694, EC 2.6.1.1, 2.6.1.9). Catalysed by aspartate aminotransferase: DSQ19_02795; histidinol-phosphate aminotransferase: hisC.
* Prephenate <=> 3-(4-Hydroxyphenyl)pyruvate. Prephenate + NAD+ <=> 3-(4-Hydroxyphenyl)pyruvate + CO2 + NADH + H+ (R01728, EC 1.3.1.12). Catalysed by prephenate dehydrogenase: DSQ19_02790, DSQ19_07535.
* Siroheme <=> 12,18-Didecarboxysiroheme. Siroheme <=> 12,18-Didecarboxysiroheme + 2 CO2 (R12000, EC 4.1.1.111). Catalysed by siroheme decarboxylase: DSQ19_02575.
* L-Arogenate <=> L-Phenylalanine. L-Arogenate <=> L-Phenylalanine + H2O + CO2 (R00691, EC 4.2.1.51). Catalysed by prephenate dehydratase: DSQ19_01375.
